Gut microbiome atlas model msp_0223: Phenylpropanoid biosynthesis
Organism: [Clostridium] sp. L2-50 (metagenomic species pangenome msp_0223)
7 reactions.
The model file names no subsystems; reactions are grouped by the subsystem or pathway that their identifiers have in BiGG, VMH, KEGG or MetaCyc, so a group may be only a fragment of its pathway.

1. 3,4-Dihydroxy-trans-cinnamate:CoA ligase (AMP-forming) (rxn01427), EC 6.2.1.12
   ATP + CoA + H+ + Caffeate => PPi + AMP + Caffeoyl-CoA  (cytosol)

2. Ferulate:CoA ligase (AMP-forming) (rxn01571), EC 6.2.1.12
   ATP + CoA + H+ + Ferulate => PPi + AMP + Feruloyl-CoA  (cytosol)

3. Sinapate:CoA ligase (AMP-forming) (rxn01590), EC 6.2.1.12
   ATP + CoA + H+ + Sinapate => PPi + AMP + Sinapoyl-CoA  (cytosol)

4. S-adenosyl-L-methionine:caffeoyl-CoA 3-O-methyltransferase (rxn04432), EC 2.1.1.104
   S-Adenosyl-L-methionine + 5-Hydroxyferuloyl-CoA <=> S-Adenosyl-homocysteine + H+ + Sinapoyl-CoA  (cytosol)

5. trans-Cinnamate:CoA ligase (AMP-forming) (rxn01613), EC 6.2.1.12
   ATP + CoA + H+ + (E)-Cinnamate => PPi + AMP + Cinnamoyl-CoA  (cytosol)

6. beta-D-Glucosyl-2-coumarinate glucohydrolase (rxn03402), EC 3.2.1.21
   H2O + beta-D-Glucosyl-2-coumarinate => D-Glucose + 2-Coumarinate  (cytosol)

7. 4-coumarate:CoA ligase (AMP-forming) (rxn04437), EC 6.2.1.12
   ATP + CoA + H+ + 5-Hydroxyferulate => PPi + AMP + 5-Hydroxyferuloyl-CoA  (cytosol)